Purine metabolism in Allomeiothermus silvanus
Subsystem of 52022.0 (lanl/friendlyNets), a genome-scale metabolic model of Allomeiothermus silvanus. It holds 68 reactions and 55 genes.
The model file names no subsystems; reactions are grouped by the subsystem or pathway that their identifiers have in BiGG, VMH, KEGG or MetaCyc, so a group may be only a fragment of its pathway.

1. XTP pyrophosphohydrolase, EC 3.6.1.-, 3.6.1.19, 3.6.1.66
   XTP + H2O → XMP + PPi + 2 H+  (cytosol)
   Genes: MBI5811297.1

2. Xanthosine-5'-phosphate:L-glutamine amido-ligase (AMP-forming), EC 6.3.5.2
   H2O + ATP + L-Glutamine + XMP → PPi + AMP + L-Glutamate + 3 H+ + GMP  (cytosol)
   Genes: MBI5813568.1 or MBI5813568.1

3. Guanosine 5'-monophosphate phosphohydrolase, EC 3.1.3.5
   GMP + H2O → Guanosine + Phosphate  (cytosol)
   Genes: MBI5811291.1 or MBI5812958.1 or MBI5811473.1

4. guanosine:phosphate alpha-D-ribosyltransferase, EC 2.4.2.1, 2.4.2.15
   Phosphate + Guanosine ⇌ Guanine + Ribose 1-phosphate  (cytosol)
   Genes: MBI5811937.1 or MBI5811178.1

5. GMP:diphosphate 5-phospho-alpha-D-ribosyltransferase, EC 2.4.2.22, 2.4.2.7, 2.4.2.8
   PRPP + Guanine → PPi + H+ + GMP  (cytosol)
   Genes: MBI5811714.1 or MBI5812986.1

6. ATP:GMP phosphotransferase, EC 2.7.4.8
   ATP + H+ + GMP ⇌ ADP + GDP  (cytosol)
   Genes: MBI5812811.1

7. Deoxyguanosine:orthophosphate ribosyltransferase, EC 2.4.2.1, 2.4.2.4
   Phosphate + Deoxyguanosine ⇌ Guanine + deoxyribose-1-phosphate  (cytosol)
   Genes: MBI5811937.1 or MBI5811178.1

8. Guanine aminohydrolase, EC 3.5.4.3
   H2O + H+ + Guanine → NH3 + XAN  (cytosol)
   Genes: MBI5811389.1

9. hypoxanthine:NAD+ oxidoreductase, EC 1.17.1.4
   H2O + NAD + HYXN ⇌ XAN + NADH + H+  (cytosol)
   Genes: MBI5811395.1 or MBI5811396.1 or MBI5811396.1

10. xanthine:NAD+ oxidoreductase, EC 1.1.1.204, 1.17.1.4
   H2O + NAD + XAN → Urate + NADH + H+  (cytosol)
   Genes: MBI5811395.1 and MBI5811396.1 and MBI5811396.1

11. XMP:pyrophosphate phosphoribosyltransferase, EC 2.4.2.22, 2.4.2.8
   PRPP + XAN → PPi + H+ + XMP  (cytosol)
   Genes: MBI5811714.1

12. Xanthosine 5'-phosphate phosphohydrolase, EC 3.1.3.5
   H2O + XMP → Xanthosine + Phosphate  (cytosol)
   Genes: MBI5812958.1 or MBI5811473.1 or MBI5811291.1

13. Xanthosine:orthophosphate ribosyltransferase, EC 2.4.2.-, 2.4.2.1
   Phosphate + Xanthosine ⇌ XAN + Ribose 1-phosphate  (cytosol)
   Genes: MBI5811937.1 or MBI5811178.1

14. inosine:phosphate alpha-D-ribosyltransferase, EC 2.4.2.1, 2.4.2.15
   Phosphate + Inosine ⇌ Ribose 1-phosphate + HYXN  (cytosol)
   Genes: MBI5811937.1 or MBI5811178.1

15. IMP:diphosphate phospho-D-ribosyltransferase, EC 2.4.2.8
   PRPP + HYXN → IMP + PPi + H+  (cytosol)
   Genes: MBI5812986.1

16. IMP:L-aspartate ligase (GDP-forming), EC 6.3.4.4
   GTP + L-Aspartate + IMP → Phosphate + GDP + 2 H+ + Adenylosuccinate  (cytosol)
   Genes: MBI5813756.1

17. N6-(1,2-dicarboxyethyl)AMP AMP-lyase (fumarate-forming), EC 4.3.2.2
   Adenylosuccinate ⇌ Fumarate + AMP  (cytosol)
   Genes: MBI5811459.1 or MBI5811459.1

18. 1-(5'-Phosphoribosyl)-5-amino-4-(N-succinocarboxamide)-imidazole AMP-lyase, EC 4.3.2.2
   SAICAR ⇌ H+ + Fumarate + AICAR  (cytosol)
   Genes: MBI5811459.1

19. 1-(5'-Phosphoribosyl)-5-amino-4-imidazolecarboxamide:pyrophosphate phosphoribosyltransferase, EC 2.4.2.7
   AICAR + PPi + H+ ⇌ 5-Amino-4-imidazolecarboxyamide + PRPP  (cytosol)
   Genes: MBI5811263.1

20. AMP:diphosphate phospho-D-ribosyltransferase, EC 2.4.2.7, 2.4.2.8
   PRPP + Adenine → PPi + AMP + H+  (cytosol)
   Genes: MBI5811263.1

21. 5-phosphoribosylamine:diphosphate phospho-alpha-D-ribosyltransferase (glutamate-amidating), EC 2.4.2.14
   H2O + L-Glutamine + PRPP → 5-Phosphoribosylamine + PPi + L-Glutamate + H+  (cytosol)
   Genes: MBI5811453.1

22. 5-Phospho-D-ribosylamine:glycine ligase (ADP-forming), EC 6.3.4.13
   ATP + Glycine + 5-Phosphoribosylamine → ADP + Phosphate + H+ + GAR  (cytosol)
   Genes: MBI5813414.1

23. 10-Formyltetrahydrofolate:5'-phosphoribosylglycinamide formyltransferase, EC 2.1.2.2
   10-Formyltetrahydrofolate + GAR ⇌ H+ + Tetrahydrofolate + N-Formyl-GAR  (cytosol)
   Genes: MBI5813413.1

24. 10-Formyltetrahydrofolate:5'-phosphoribosyl-5-amino-4-imidazolecarboxamide formyltransferase, EC 2.1.2.3
   10-Formyltetrahydrofolate + AICAR ⇌ Tetrahydrofolate + FAICAR  (cytosol)
   Genes: MBI5813574.1 or MBI5812581.1

25. IMP 1,2-hydrolase (decyclizing), EC 2.1.2.3, 3.5.4.10
   H2O + IMP ⇌ FAICAR  (cytosol)
   Genes: MBI5813574.1 or MBI5812581.1

26. 5'-Phosphoribosylformylglycinamide:L-glutamine amido-ligase (ADP-forming), EC 6.3.5.3
   H2O + ATP + L-Glutamine + N-Formyl-GAR → ADP + Phosphate + L-Glutamate + H+ + 5'-Phosphoribosylformylglycinamidine  (cytosol)
   Genes: MBI5811454.1 and MBI5811456.1 and MBI5811457.1

27. 2-(Formamido)-N1-(5-phosphoribosyl)acetamidine cyclo-ligase (ADP-forming), EC 6.3.3.1
   5'-Phosphoribosylformylglycinamidine + ATP → AIR + ADP + Phosphate + H+  (cytosol)
   Genes: MBI5813430.1

28. 5-amino-1-(5-phospho-D-ribosyl)imidazole:carbon-dioxide ligase (ADP-forming), EC 6.3.4.18
   ATP + H2CO3 + AIR → ADP + Phosphate + H+ + 5-phosphoribosyl-5-carboxyaminoimidazole  (cytosol)
   Genes: MBI5812418.1

29. 5-carboxyamino-1-(5-phospho-D-ribosyl)imidazole carboxymutase, EC 5.4.99.18
   5-phosphoribosyl-5-carboxyaminoimidazole ⇌ 5'-Phosphoribosyl-4-carboxy-5-aminoimidazole  (cytosol)
   Genes: MBI5812415.1

30. 1-(5-Phosphoribosyl)-5-amino-4-carboxyimidazole:L-aspartate ligase (ADP-forming), EC 6.3.2.6
   5'-Phosphoribosyl-4-carboxy-5-aminoimidazole + ATP + L-Aspartate → SAICAR + ADP + Phosphate + H+  (cytosol)
   Genes: MBI5811458.1

31. Inosine 5'-monophosphate phosphohydrolase, EC 3.1.3.5, 3.1.3.99
   H2O + IMP → Phosphate + Inosine  (cytosol)
   Genes: MBI5812958.1 or MBI5811291.1 or MBI5811473.1

32. Inosine ribohydrolase, EC 3.2.2.1, 3.2.2.2, 3.2.2.8
   H2O + Inosine ⇌ D-Ribose + HYXN  (cytosol)
   Genes: MBI5813893.1

33. Adenosine ribohydrolase, EC 3.2.2.1, 3.2.2.7, 3.2.2.8
   Adenosine + H2O ⇌ D-Ribose + Adenine  (cytosol)
   Genes: MBI5813893.1

34. Adenine aminohydrolase, EC 3.5.4.2
   H2O + H+ + Adenine → NH3 + HYXN  (cytosol)
   Genes: MBI5812304.1

35. Deoxyinosine:orthophosphate ribosyltransferase, EC 2.4.2.1, 2.4.2.4
   Deoxyinosine + Phosphate ⇌ HYXN + deoxyribose-1-phosphate  (cytosol)
   Genes: MBI5811937.1 or MBI5811178.1

36. Deoxyadenosine:orthophosphate ribosyltransferase, EC 2.4.2.1
   Phosphate + Deoxyadenosine ⇌ Adenine + deoxyribose-1-phosphate  (cytosol)
   Genes: MBI5811937.1 or MBI5811178.1

37. Adenosine:phosphate alpha-D-ribosyltransferase, EC 2.4.2.1
   Phosphate + Adenosine ⇌ Adenine + Ribose 1-phosphate  (cytosol)
   Genes: MBI5811937.1 or MBI5811178.1

38. IMP:NAD+ oxidoreductase, EC 1.1.1.205
   H2O + NAD + IMP ⇌ NADH + H+ + XMP  (cytosol)
   Genes: MBI5812538.1 or MBI5812490.1

39. guanosine-3',5'-bis(diphosphate) 3'-diphosphohydrolase, EC 3.1.7.2
   Guanosine 3',5'-bis(diphosphate) + H2O → GDP + PPi  (cytosol)
   Genes: MBI5811140.1 or MBI5812485.1

40. ATP:AMP phosphotransferase, EC 2.7.4.3
   ATP + AMP + H+ ⇌ 2 ADP  (cytosol)
   Genes: MBI5812898.1

41. ATP:GDP phosphotransferase, EC 2.7.4.6
   ATP + GDP ⇌ ADP + GTP  (cytosol)
   Genes: MBI5812750.1

42. Adenosine 5'-monophosphate phosphohydrolase, EC 3.1.3.5
   H2O + AMP → Phosphate + Adenosine  (cytosol)
   Genes: MBI5812958.1 or MBI5811473.1

43. P1,P4-bis(5'-adenosyl)-tetraphosphate adenylohydrolase, EC 3.6.1.17, 3.6.1.61
   AppppA + H2O ⇌ ATP + AMP + H+  (cytosol)
   Genes: MBI5811997.1 or MBI5812269.1

44. ATP:IDP phosphotransferase, EC 2.7.4.6
   ATP + IDP ⇌ ADP + ITP  (cytosol)
   Genes: MBI5812750.1

45. Inosine 5'-triphosphate pyrophosphohydrolase, EC 3.6.1.-, 3.6.1.19, 3.6.1.8
   ITP + H2O → PPi + 2 H+ + IMP  (cytosol)
   Genes: MBI5811297.1

46. ADPribose ribophosphohydrolase, EC 3.6.1.-, 3.6.1.13, 3.6.1.21
   ADPribose + H2O → AMP + 2 H+ + ribose-5-phosphate  (cytosol)
   Genes: MBI5813488.1 or MBI5812169.1

47. 2'-Deoxyadenosine 5'-diphosphate:oxidized-thioredoxin 2'-oxidoreductase, EC 1.17.4.1
   ADP + trdrd → H2O + dADP + trdox  (cytosol)
   Genes: MBI5811523.1 and MBI5811521.1 and MBI5811522.1

48. ATP:dAMP phosphotransferase, EC 2.7.4.11, 2.7.4.3
   ATP + H+ + dAMP ⇌ ADP + dADP  (cytosol)
   Genes: MBI5812898.1

49. ATP:dADP phosphotransferase, EC 2.7.4.6
   ATP + dADP ⇌ ADP + dATP  (cytosol)
   Genes: MBI5812750.1

50. GTP diphosphate-lyase (cyclizing; 3',5'-cyclic-GMP-forming), EC 4.6.1.1, 4.6.1.2
   GTP → cGMP + PPi + H+  (cytosol)
   Genes: MBI5811219.1

51. ATP:GTP 3'-diphosphotransferase, EC 2.7.6.5
   ATP + GTP → Guanosine 5'-triphosphate,3'-diphosphate + AMP + 2 H+  (cytosol)
   Genes: MBI5811140.1 or MBI5812485.1

52. ATP diphosphate-lyase (cyclizing; 3',5'-cyclic-AMP-forming), EC 4.6.1.1
   ATP → cAMP + PPi + H+  (cytosol)
   Genes: MBI5811219.1 or MBI5811940.1

53. GTP diphosphohydrolase (diphosphate-forming), EC 3.6.1.19, 3.6.1.8
   H2O + GTP → PPi + 2 H+ + GMP  (cytosol)
   Genes: MBI5812776.1

54. 2'-Deoxyguanosine 5'-diphosphate:oxidized-thioredoxin 2'-oxidoreductase, EC 1.17.4.1
   GDP + trdrd → H2O + dGDP + trdox  (cytosol)
   Genes: MBI5813366.1 or MBI5813357.1 or MBI5811435.1 or MBI5811088.1 or (MBI5811523.1 and MBI5811521.1 and MBI5811522.1)

55. ATP:(d)GMP phosphotransferase, EC 2.7.4.12, 2.7.4.8
   ATP + H+ + dGMP ⇌ dGDP + ADP  (cytosol)
   Genes: MBI5812811.1

56. ATP:dGDP phosphotransferase, EC 2.7.4.6
   ATP + dGDP ⇌ dGTP + ADP  (cytosol)
   Genes: MBI5812750.1

57. 2'-Deoxyguanosine 5'-triphosphate diphosphohydrolase, EC 3.6.1.-, 3.6.1.19
   H2O + dGTP → PPi + 2 H+ + dGMP  (cytosol)
   Genes: MBI5812776.1

58. 2'-Deoxyguanosine 5'-monophosphate phosphohydrolase, EC 3.1.3.5
   dGMP + H2O → Deoxyguanosine + Phosphate  (cytosol)
   Genes: MBI5812958.1 or MBI5811473.1 or MBI5811291.1

59. ATP:deoxyguanosine 5'-phosphotransferase, EC 2.7.1.113
   ATP + Deoxyguanosine → ADP + H+ + dGMP  (cytosol)
   Genes: (MBI5811111.1 or MBI5811112.1) and (MBI5811111.1 or MBI5811112.1)

60. ATP diphosphohydrolase (diphosphate-forming), EC 3.6.1.8
   H2O + ATP → PPi + AMP + 2 H+  (cytosol)
   Genes: MBI5812776.1

61. 5-Hydroxyisourate amidohydrolase, EC 3.5.2.17
   5-Hydroxyisourate + H2O → 5-Hydroxy-2-oxo-4-ureido-2,5-dihydro-1H-imidazole-5-carboxylate + H+  (cytosol)
   Genes: MBI5811401.1

62. 5-hydroxy-2-oxo-4-ureido-2,5-dihydro-1H-imidazole-5-carboxylate carboxy-lyase [(S)-allantoin-forming], EC 4.1.1.97
   H+ + 5-Hydroxy-2-oxo-4-ureido-2,5-dihydro-1H-imidazole-5-carboxylate → (S)-(+)-allantoin + CO2  (cytosol)
   Genes: MBI5811404.1

63. (S)(+)-Allantoin amidohydrolase, EC 3.5.2.5
   H2O + (S)-(+)-allantoin → H+ + Allantoate  (cytosol)
   Genes: MBI5811399.1

64. rxn04457
   5-Hydroxy-2-oxo-4-ureido-2,5-dihydro-1H-imidazole-5-carboxylate → (R)-Allantoin + CO2  (cytosol)

65. ATP:dIDP phosphotransferase, EC 2.7.4.6
   dIDP + ATP ⇌ ADP + dITP  (cytosol)
   Genes: MBI5812750.1

66. 2'-Deoxyinosine-5'-triphosphate pyrophosphohydrolase, EC 3.6.1.-, 3.6.1.19
   dITP + H2O → dIMP + PPi + 2 H+  (cytosol)
   Genes: MBI5811297.1

67. ATP:deoxyadenosine 5'-phosphotransferase, EC 2.7.1.76
   Deoxyadenosine + ATP → dAMP + ADP + H+  (cytosol)
   Genes: (MBI5811111.1 or MBI5811112.1) and (MBI5811111.1 or MBI5811112.1)

68. 2'-Deoxyadenosine 5'-monophosphate phosphohydrolase, EC 3.1.3.5
   H2O + dAMP → Phosphate + Deoxyadenosine  (cytosol)
   Genes: MBI5812958.1 or MBI5811291.1 or MBI5811473.1

Genes: MBI5812986.1, MBI5811937.1, MBI5811178.1, MBI5811459.1, MBI5811263.1, MBI5811395.1, MBI5811396.1, MBI5811297.1, MBI5811140.1, MBI5812485.1, MBI5812898.1, MBI5812304.1, MBI5811291.1, MBI5812958.1, MBI5811473.1, MBI5813568.1, MBI5811111.1, MBI5811112.1, MBI5813893.1, MBI5811453.1, MBI5812750.1, MBI5813756.1, MBI5812811.1, MBI5811997.1, MBI5812269.1, MBI5811714.1, MBI5811458.1, MBI5813574.1, MBI5812581.1, MBI5812415.1, MBI5813488.1, MBI5812169.1, MBI5813414.1, MBI5811523.1, MBI5811521.1, MBI5811522.1, MBI5811219.1, MBI5811940.1, MBI5813430.1, MBI5812538.1, MBI5812490.1, MBI5812776.1, MBI5811454.1, MBI5811456.1, MBI5811457.1, MBI5813366.1, MBI5813357.1, MBI5811435.1, MBI5811088.1, MBI5811401.1, MBI5811389.1, MBI5812418.1, MBI5813413.1, MBI5811404.1, MBI5811399.1